Amino sugar and nucleotide sugar metabolism - Bartonella sp. WD16.2
KEGG pathway barw00520
Organism: Bartonella sp. WD16.2 (Prokaryotes > Bacteria > Alphaproteobacteria > Bartonella)
The steps and any description are KEGG's general ones. This genome's genes are matched to them by orthology.
Class: Metabolism > Glycan biosynthesis and metabolism

UDP-MurNAc biosynthesis, Fru-6P => UDP-MurNAc (module M00995, complete in this genome):
1. D-Fructose 6-phosphate => D-Glucosamine 6-phosphate. L-Glutamine + D-Fructose 6-phosphate <=> L-Glutamate + D-Glucosamine 6-phosphate (R00768, EC 2.6.1.16). Catalysed by glutamine---fructose-6-phosphate transaminase (isomerizing): BWD162_007540.
2. D-Glucosamine 6-phosphate <=> alpha-D-Glucosamine 1-phosphate. alpha-D-Glucosamine 1-phosphate <=> D-Glucosamine 6-phosphate (R02060, EC 5.4.2.10). Catalysed by phosphoglucosamine mutase: BWD162_013120.
3. alpha-D-Glucosamine 1-phosphate => N-Acetyl-alpha-D-glucosamine 1-phosphate. Acetyl-CoA + alpha-D-Glucosamine 1-phosphate <=> CoA + N-Acetyl-alpha-D-glucosamine 1-phosphate (R05332, EC 2.3.1.157). Catalysed by bifunctional UDP-N-acetylglucosamine pyrophosphorylase / glucosamine-1-phosphate N-acetyltransferase: BWD162_007550.
4. N-Acetyl-alpha-D-glucosamine 1-phosphate => UDP-N-acetyl-alpha-D-glucosamine. UTP + N-Acetyl-alpha-D-glucosamine 1-phosphate <=> Diphosphate + UDP-N-acetyl-alpha-D-glucosamine (R00416, EC 2.7.7.23). Catalysed by bifunctional UDP-N-acetylglucosamine pyrophosphorylase / glucosamine-1-phosphate N-acetyltransferase: BWD162_007550.
5. UDP-N-acetyl-alpha-D-glucosamine => UDP-N-acetyl-3-(1-carboxyvinyl)-D-glucosamine. Phosphoenolpyruvate + UDP-N-acetyl-alpha-D-glucosamine <=> UDP-N-acetyl-3-(1-carboxyvinyl)-D-glucosamine + Orthophosphate (R00660, EC 2.5.1.7). Catalysed by UDP-N-acetylglucosamine 1-carboxyvinyltransferase: BWD162_012910.
6. UDP-N-acetyl-3-(1-carboxyvinyl)-D-glucosamine => UDP-N-acetylmuramate. UDP-N-acetylmuramate + NAD+ <=> UDP-N-acetyl-3-(1-carboxyvinyl)-D-glucosamine + NADH + H+ (R03191, EC 1.3.1.98). Catalysed by UDP-N-acetylmuramate dehydrogenase: BWD162_009190. Alternatively: UDP-N-acetylmuramate + NADP+ <=> UDP-N-acetyl-3-(1-carboxyvinyl)-D-glucosamine + NADPH + H+ (R03192, EC 1.3.1.98). Catalysed by UDP-N-acetylmuramate dehydrogenase: BWD162_009190.

UDP-Glc biosynthesis, Glc => UDP-Glc (module M00549, partly present):
1. alpha-D-Glucose => alpha-D-Glucose 6-phosphate. Reaction R01786 or R02189. No gene is listed for this step.
2. alpha-D-Glucose 6-phosphate <=> D-Glucose 1-phosphate. D-Glucose 1-phosphate <=> alpha-D-Glucose 6-phosphate (R00959, EC 5.4.2.2). Catalysed by phosphoglucomutase: BWD162_012420.
3. D-Glucose 1-phosphate <=> UDP-glucose. UTP + D-Glucose 1-phosphate <=> Diphosphate + UDP-glucose (R00289, EC 2.7.7.9). Catalysed by UTP--glucose-1-phosphate uridylyltransferase: BWD162_001830.

Further reactions:
* N-Acetylmuramate => N-Acetylmuramic acid alpha-1-phosphate. N-Acetylmuramate + ATP <=> N-Acetylmuramic acid alpha-1-phosphate + ADP (R11024, EC 2.7.1.221). Catalysed by N-acetylmuramate 1-kinase: BWD162_015040.
* N-Acetyl-D-glucosamine => N-Acetyl-alpha-D-glucosamine 1-phosphate. N-Acetyl-D-glucosamine + ATP <=> N-Acetyl-alpha-D-glucosamine 1-phosphate + ADP (R08968, EC 2.7.1.162, 2.7.1.-). Catalysed by N-acetylmuramate 1-kinase: BWD162_015040.
* Chitobiose => N-Acetyl-D-glucosamine. Chitobiose + H2O <=> 2 N-Acetyl-D-glucosamine (R00022, EC 3.2.1.52). Catalysed by beta-N-acetylhexosaminidase: BWD162_003670.
* alpha-D-Glucose 6-phosphate <=> beta-D-Fructose 6-phosphate (R02740, EC 5.3.1.9). Catalysed by glucose-6-phosphate isomerase: BWD162_001440.
* alpha-D-Glucose 6-phosphate <=> D-Fructose 6-phosphate (R13199, EC 5.3.1.9). Catalysed by glucose-6-phosphate isomerase: BWD162_001440.

Other genes on the map:
* BWD162_009890: dTDP-4-amino-4,6-dideoxygalactose transaminase [K13017; EC 2.6.1.98]

Modules complete in this genome:
* UDP-GlcNAc biosynthesis, prokaryotes, Fru-6P => UDP-GlcNAc (M00909)
* UDP-MurNAc biosynthesis, Fru-6P => UDP-MurNAc (M00995)
